Organism: Saccharomyces cerevisiae S288C
Source: YMDB

Reactions of these enzymes among the pathway's metabolites
1. PA(14:1(9Z)/18:1(9Z)) + Hydrogen Ion + Cytidine triphosphate => Pyrophosphate + CDP-DG(14:1(9Z)/18:1(9Z)); enzyme: Phosphatidate cytidylyltransferase (CDS1), Phosphatidate cytidylyltransferase, mitochondrial (TAM41)
2. CDP-DG(14:1(9Z)/18:1(9Z)) + Glycerol 3-phosphate => PGP(14:1(9Z)/18:1(9Z)) + Hydrogen Ion + Cytidine monophosphate; enzyme: CDP-diacylglycerol--glycerol-3-phosphate 3-phosphatidyltransferase (PGS1)
3. PGP(14:1(9Z)/18:1(9Z)) + Water => Phosphate + PG(14:1(9Z)/18:1(9Z)); enzyme: Phosphatidylglycerophosphatase GEP4, mitochondrial (GEP4)
4. PG(14:1(9Z)/18:1(9Z)) + CDP-DG(20:0/20:1(11Z)) => Cytidine monophosphate + Hydrogen Ion + CL(14:1(9Z)/18:1(9Z)/20:0/20:1(11Z)); enzyme: Cardiolipin synthase (CRD1)
5. CL(14:1(9Z)/18:1(9Z)/20:0/20:1(11Z)) => 1-MLCL(0:0/16:0/16:0/16:0); enzyme: Cld1p (N1P9W4)
6. 2-MLCL(16:0/16:0/16:0/0:0) => CL(14:1(9Z)/18:1(9Z)/20:0/20:1(11Z)); enzyme: Taz1p (N1NWI7)

Proteins
Probable 1-acyl-sn-glycerol-3-phosphate acyltransferase (SLC1, YDL052C, P33333); Glycerol-3-phosphate O-acyltransferase 1 (GPT1, YBL011W, P32784); Glycerol-3-phosphate O-acyltransferase 2 (GPT2, YKR067W, P36148); Lysophospholipid acyltransferase (ALE1, YOR175C, Q08548); CDP-diacylglycerol--glycerol-3-phosphate 3-phosphatidyltransferase (PGS1, YCL004W, P25578); Phosphatidate cytidylyltransferase (CDS1, YBR029C, P38221); Cardiolipin synthase (CRD1, YDL142C, Q07560); Lipase 5 (TGL5, YOR081C, Q12043); Lipase 4 (TGL4, YKR089C, P36165); Phosphatidylglycerophosphatase GEP4, mitochondrial (GEP4, YHR100C, P38812); Taz1p (N1NWI7); Cld1p (N1P9W4); Mitochondrial distribution and morphology protein 35 (MDM35, YKL053C-A, O60200); Mitochondrial distribution and morphology protein 10 (MDM10, YAL010C, P18409); Maintenance of mitochondrial morphology protein 1 (MMM1, YLL006W, P41800); Mitochondrial distribution and morphology protein 34 (MDM34, YGL219C, P53083); Phosphatidate cytidylyltransferase, mitochondrial (TAM41, YGR046W, P53230); Protein UPS1, mitochondrial (UPS1, YLR193C, Q05776); Lysophosphatidic acid:oleoyl-CoA acyltransferase 1 (LOA1, YPR139C, Q06508); Mitochondrial distribution and morphology protein 12 (MDM12, YOL009C, Q92328)

Metabolites
Coenzyme A; Glycerol 3-phosphate; Pyrophosphate; LPA(16:0/0:0); Cytidine triphosphate; Palmityl-CoA; Dihydroxyacetone phosphate; Cytidine monophosphate; NADPH; NADP; hexadec-2-enoyl-CoA; palmitoyl-CoA; hydron; water; phosphate; PA(16:0/16:1(9Z)); CL(14:1(9Z)/18:1(9Z)/20:0/20:1(11Z)); 1-MLCL(0:0/16:0/16:0/16:0); 2-MLCL(16:0/16:0/16:0/0:0); CDP-DG(14:1(9Z)/18:1(9Z)); CDP-DG(20:0/20:1(11Z)); PA(14:1(9Z)/18:1(9Z)); PGP(14:1(9Z)/18:1(9Z)); PG(14:1(9Z)/18:1(9Z)); Glycerone phosphate

Pathway: Cardiolipin Biosynthesis CL(14:1(9Z)/18:1(9Z)/20:0/20:1(11Z)) (PW011349)